Organism: Mus musculus
Category: Metabolic

## Description
A triglyceride (TG, triacylglycerol, TAG, or triacylglyceride) is an ester derived from glycerol and three fatty acids. Triglycerides are the main constituents of body fat in humans and other animals, as well as vegetable fat. They are also present in the blood to enable the bidirectional transference of adipose fat and blood glucose from the liver, and are a major component of human skin oils (Wikipedia). De novo biosynthesis of triglycerides is also known as the phosphatidic acid pathway, and it is mainly associated with the liver and adipose tissue. All membrane-localized enzymes are coloured dark green in the image. First, dihydroxyacetone phosphate (or glycerone phosphate) from glycolysis is used by the cytosolic enzyme glycerol-3-phosphate dehydrogenase [NAD(+)] to synthesize sn-glycerol 3-phosphate. Second, the mitochondrial outer membrane enzyme glycerol-3-phosphate acyltransferase esterifies an acyl-group to the sn-1 position of sn-glycerol 3-phosphate to form 1-acyl-sn-glycerol 3-phosphate (lysophosphatidic acid or LPA). The next three steps are localized to the endoplasmic reticulum membrane. The enzyme 1-acyl-sn-glycerol-3-phosphate acyltransferase converts LPA into phosphatidic acid (1,2-diacyl-sn-glycerol 3-phosphate) by esterifying an acyl-group to the sn-2 position of the glycerol backbone. Next, magnesium-dependent phosphatidate phosphatase catalyzes the conversion of phosphatidic acid into diacylglycerol. Last, the enzyme diacylglycerol O-acyltransferase synthesizes triacylglycerol from diacylglycerol and a fatty acyl-CoA.

## Reactions
1. NADH + Dihydroxyacetone phosphate + Hydrogen Ion => NAD + Glycerol 3-phosphate; catalyst: Glycerol-3-phosphate dehydrogenase [NAD(+)], cytoplasmic (Gpd1)
2. Linoleoyl-CoA + Glycerol 3-phosphate => Coenzyme A + LPA(18:2(9Z,12Z)/0:0); catalyst: Glycerol-3-phosphate acyltransferase 1, mitochondrial (Gpam)
3. Transport: LPA(18:2(9Z,12Z)/0:0) [Mitochondrial Outer Membrane] => LPA(18:2(9Z,12Z)/0:0) [Endoplasmic Reticulum Membrane]
4. Linoleoyl-CoA + LPA(18:2(9Z,12Z)/0:0) => Coenzyme A + PA(18:2(9Z,12Z)/18:2(9Z,12Z)); catalyst: 1-acyl-sn-glycerol-3-phosphate acyltransferase beta (Agpat2)
5. Water + PA(18:2(9Z,12Z)/18:2(9Z,12Z)) => DG(18:2(9Z,12Z)/18:2(9Z,12Z)/0:0) + Phosphate; catalyst: Phosphatidate phosphatase LPIN1 (Lpin1)
6. Linoleoyl-CoA + DG(18:2(9Z,12Z)/18:2(9Z,12Z)/0:0) => Coenzyme A + TG(18:2(9Z,12Z)/18:2(9Z,12Z)/18:2(9Z,12Z)); catalyst: Diacylglycerol O-acyltransferase 1 (Dgat1)

## Linked pathways
Glycolysis via Dihydroxyacetone phosphate

## Proteins
Diacylglycerol O-acyltransferase 1 (Dgat1, Q9Z2A7); Glycerol-3-phosphate acyltransferase 1, mitochondrial (Gpam, Q61586); Phosphatidate phosphatase LPIN1 (Lpin1, Q91ZP3); 1-acyl-sn-glycerol-3-phosphate acyltransferase beta (Agpat2, Q8K3K7); Glycerol-3-phosphate dehydrogenase [NAD(+)], cytoplasmic (Gpd1, P13707)

## Metabolites
Coenzyme A; DG(18:2(9Z,12Z)/18:2(9Z,12Z)/0:0); Dihydroxyacetone phosphate; Glycerol 3-phosphate; Hydrogen Ion; LPA(18:2(9Z,12Z)/0:0); Linoleoyl-CoA; NAD; NADH; PA(18:2(9Z,12Z)/18:2(9Z,12Z)); Phosphate; TG(18:2(9Z,12Z)/18:2(9Z,12Z)/18:2(9Z,12Z)); Water

Pathway: De Novo Triacylglycerol Biosynthesis TG(18:2(9Z,12Z)/18:2(9Z,12Z)/18:2(9Z,12Z)) (SMP0066626, PW067636)